Pathway: Biosynthesis of secondary metabolites - Flexistipes sinusarabici (part 1 of 2)
KEGG pathway fsi01110
Organism: Flexistipes sinusarabici (Prokaryotes > Bacteria > Deferribacterota > Flexistipes)
Projected from a reference pathway through KEGG orthologs, so not all of it need apply to this organism.
Only part of this genome's gene assignments is listed here.
Class: Pathway map

Valine/isoleucine biosynthesis, pyruvate => valine / 2-oxobutanoate => isoleucine (module M00019, complete in this genome):
1. Pyruvate <=> (S)-2-Acetolactate. (S)-2-Acetolactate + CO2 <=> 2 Pyruvate (R00226, EC 2.2.1.6). Catalysed by acetolactate synthase I/II/III large subunit: Flexsi_0727; acetolactate synthase I/III small subunit: Flexsi_0726.
2. (S)-2-Acetolactate <=> 3-Hydroxy-3-methyl-2-oxobutanoic acid (R05071, EC 1.1.1.86). Catalysed by ketol-acid reductoisomerase: Flexsi_0725.
3. 3-Hydroxy-3-methyl-2-oxobutanoic acid <=> (R)-2,3-Dihydroxy-3-methylbutanoate. (R)-2,3-Dihydroxy-3-methylbutanoate + NADP+ <=> 3-Hydroxy-3-methyl-2-oxobutanoic acid + NADPH + H+ (R04440, EC 1.1.1.86). Catalysed by ketol-acid reductoisomerase: Flexsi_0725.
- Alternative to steps 2-3: (S)-2-Acetolactate => (R)-2,3-Dihydroxy-3-methylbutanoate. (R)-2,3-Dihydroxy-3-methylbutanoate + NADP+ <=> (S)-2-Acetolactate + NADPH + H+ (R04439, EC 1.1.1.86). Catalysed by ketol-acid reductoisomerase: Flexsi_0725.
4. (R)-2,3-Dihydroxy-3-methylbutanoate <=> 3-Methyl-2-oxobutanoic acid. (R)-2,3-Dihydroxy-3-methylbutanoate <=> 3-Methyl-2-oxobutanoic acid + H2O (R04441, EC 4.2.1.9). Catalysed by dihydroxy-acid dehydratase: Flexsi_0728.
5. 3-Methyl-2-oxobutanoic acid <=> L-Valine. L-Valine + 2-Oxoglutarate <=> 3-Methyl-2-oxobutanoic acid + L-Glutamate (R01214, EC 2.6.1.42). Catalysed by branched-chain amino acid aminotransferase: Flexsi_0231.
6. New starting compound: 2-Oxobutanoate <=> (S)-2-Aceto-2-hydroxybutanoate. Pyruvate + 2-Oxobutanoate <=> (S)-2-Aceto-2-hydroxybutanoate + CO2 (R08648, EC 2.2.1.6). Catalysed by acetolactate synthase I/II/III large subunit: Flexsi_0727; acetolactate synthase I/III small subunit: Flexsi_0726.
7. (S)-2-Aceto-2-hydroxybutanoate <=> (R)-3-Hydroxy-3-methyl-2-oxopentanoate (R05069, EC 1.1.1.86). Catalysed by ketol-acid reductoisomerase: Flexsi_0725.
8. (R)-3-Hydroxy-3-methyl-2-oxopentanoate <=> (R)-2,3-Dihydroxy-3-methylpentanoate. (R)-2,3-Dihydroxy-3-methylpentanoate + NADP+ <=> (R)-3-Hydroxy-3-methyl-2-oxopentanoate + NADPH + H+ (R05068, EC 1.1.1.86). Catalysed by ketol-acid reductoisomerase: Flexsi_0725.
9. (R)-2,3-Dihydroxy-3-methylpentanoate <=> (S)-3-Methyl-2-oxopentanoic acid. (R)-2,3-Dihydroxy-3-methylpentanoate <=> (S)-3-Methyl-2-oxopentanoic acid + H2O (R05070, EC 4.2.1.9). Catalysed by dihydroxy-acid dehydratase: Flexsi_0728.
10. (S)-3-Methyl-2-oxopentanoic acid <=> L-Isoleucine. L-Isoleucine + 2-Oxoglutarate <=> (S)-3-Methyl-2-oxopentanoic acid + L-Glutamate (R02199, EC 2.6.1.42). Catalysed by branched-chain amino acid aminotransferase: Flexsi_0231.

Pantothenate biosynthesis, valine/L-aspartate => pantothenate (module M00119, complete in this genome):
1. L-Valine <=> 3-Methyl-2-oxobutanoic acid. Reaction R01214 (Flexsi_0231), as in step 5 of module M00019.
2. 3-Methyl-2-oxobutanoic acid <=> 2-Dehydropantoate. 5,10-Methylenetetrahydrofolate + 3-Methyl-2-oxobutanoic acid + H2O <=> Tetrahydrofolate + 2-Dehydropantoate (R01226, EC 2.1.2.11). Catalysed by 3-methyl-2-oxobutanoate hydroxymethyltransferase: Flexsi_1142.
3. 2-Dehydropantoate <=> (R)-Pantoate. (R)-Pantoate + NADP+ <=> 2-Dehydropantoate + NADPH + H+ (R02472, EC 1.1.1.169). Catalysed by 2-dehydropantoate 2-reductase: Flexsi_1853.
4. New starting compound: L-Aspartate <=> beta-Alanine. L-Aspartate <=> beta-Alanine + CO2 (R00489, EC 4.1.1.11). Catalysed by aspartate 1-decarboxylase: Flexsi_1144.
5. (R)-Pantoate + beta-Alanine <=> Pantothenate. ATP + (R)-Pantoate + beta-Alanine <=> AMP + Diphosphate + Pantothenate (R02473, EC 6.3.2.1). Catalysed by pantoate--beta-alanine ligase: Flexsi_1143.

Leucine biosynthesis, 2-oxoisovalerate => 2-oxoisocaproate (module M00432, complete in this genome):
1. 3-Methyl-2-oxobutanoic acid + Acetyl-CoA <=> alpha-Isopropylmalate. alpha-Isopropylmalate + CoA <=> Acetyl-CoA + 3-Methyl-2-oxobutanoic acid + H2O (R01213, EC 2.3.3.13). Catalysed by 2-isopropylmalate synthase: Flexsi_0719, Flexsi_1121.
2. alpha-Isopropylmalate <=> (2R,3S)-3-Isopropylmalate. alpha-Isopropylmalate <=> 2-Isopropylmaleate + H2O (R03968, EC 4.2.1.33). Catalysed by 3-isopropylmalate/(R)-2-methylmalate dehydratase large subunit: Flexsi_2330; 3-isopropylmalate/(R)-2-methylmalate dehydratase small subunit: Flexsi_2331. Then: (2R,3S)-3-Isopropylmalate <=> 2-Isopropylmaleate + H2O (R04001, EC 4.2.1.33). Catalysed by 3-isopropylmalate/(R)-2-methylmalate dehydratase large subunit: Flexsi_2330; 3-isopropylmalate/(R)-2-methylmalate dehydratase small subunit: Flexsi_2331.
3. (2R,3S)-3-Isopropylmalate => 4-Methyl-2-oxopentanoate. (2R,3S)-3-Isopropylmalate + NAD+ <=> (2S)-2-Isopropyl-3-oxosuccinate + NADH + H+ (R04426, EC 1.1.1.85). Catalysed by 3-isopropylmalate dehydrogenase: Flexsi_0750. Then: 4-Methyl-2-oxopentanoate + CO2 <=> (2S)-2-Isopropyl-3-oxosuccinate (R01652). Non-enzymatic.

Cysteine biosynthesis, serine => cysteine (module M00021, complete in this genome):
1. L-Serine <=> O-Acetyl-L-serine. L-Serine + Acetyl-CoA <=> O-Acetyl-L-serine + CoA (R00586, EC 2.3.1.30). Catalysed by serine O-acetyltransferase: Flexsi_2108.
2. O-Acetyl-L-serine + Hydrogen sulfide <=> L-Cysteine. O-Acetyl-L-serine + Hydrogen sulfide <=> L-Cysteine + Acetate (R00897, EC 2.5.1.47). Catalysed by cysteine synthase: Flexsi_0612.

Histidine biosynthesis, PRPP => histidine (module M00026, partly present):
1. 5-Phospho-alpha-D-ribose 1-diphosphate <=> 1-(5-Phospho-D-ribosyl)-ATP. 1-(5-Phospho-D-ribosyl)-ATP + Diphosphate <=> ATP + 5-Phospho-alpha-D-ribose 1-diphosphate (R01071, EC 2.4.2.17). Catalysed by ATP phosphoribosyltransferase: Flexsi_1952; ATP phosphoribosyltransferase regulatory subunit: Flexsi_0624.
2. 1-(5-Phospho-D-ribosyl)-ATP <=> Phosphoribosyl-AMP. 1-(5-Phospho-D-ribosyl)-ATP + H2O <=> Phosphoribosyl-AMP + Diphosphate (R04035, EC 3.6.1.31). Catalysed by phosphoribosyl-ATP pyrophosphohydrolase: Flexsi_2217.
3. Phosphoribosyl-AMP <=> 5-(5-Phospho-D-ribosylaminoformimino)-1-(5-phosphoribosyl)-imidazole-4-carboxamide. Phosphoribosyl-AMP + H2O <=> 5-(5-Phospho-D-ribosylaminoformimino)-1-(5-phosphoribosyl)-imidazole-4-carboxamide (R04037, EC 3.5.4.19). Catalysed by phosphoribosyl-AMP cyclohydrolase: Flexsi_0509.
4. 5-(5-Phospho-D-ribosylaminoformimino)-1-(5-phosphoribosyl)-imidazole-4-carboxamide <=> N-(5'-Phospho-D-1'-ribulosylformimino)-5-amino-1-(5''-phospho-D-ribosyl)-4-imidazolecarboxamide (R04640, EC 5.3.1.16). Catalysed by phosphoribosylformimino-5-aminoimidazole carboxamide ribotide isomerase: Flexsi_2138.
5. N-(5'-Phospho-D-1'-ribulosylformimino)-5-amino-1-(5''-phospho-D-ribosyl)-4-imidazolecarboxamide <=> D-erythro-1-(Imidazol-4-yl)glycerol 3-phosphate. N-(5'-Phospho-D-1'-ribulosylformimino)-5-amino-1-(5''-phospho-D-ribosyl)-4-imidazolecarboxamide + L-Glutamine <=> D-erythro-1-(Imidazol-4-yl)glycerol 3-phosphate + 1-(5'-Phosphoribosyl)-5-amino-4-imidazolecarboxamide + L-Glutamate (R04558, EC 4.3.2.10). Catalysed by imidazole glycerol-phosphate synthase subunit HisF: Flexsi_2218; imidazole glycerol-phosphate synthase subunit HisH: Flexsi_2137.
6. D-erythro-1-(Imidazol-4-yl)glycerol 3-phosphate <=> 3-(Imidazol-4-yl)-2-oxopropyl phosphate. D-erythro-1-(Imidazol-4-yl)glycerol 3-phosphate <=> 3-(Imidazol-4-yl)-2-oxopropyl phosphate + H2O (R03457, EC 4.2.1.19). Catalysed by imidazoleglycerol-phosphate dehydratase: Flexsi_2136.
7. 3-(Imidazol-4-yl)-2-oxopropyl phosphate <=> L-Histidinol phosphate. L-Histidinol phosphate + 2-Oxoglutarate <=> 3-(Imidazol-4-yl)-2-oxopropyl phosphate + L-Glutamate (R03243, EC 2.6.1.9). Catalysed by histidinol-phosphate aminotransferase: Flexsi_1843.
8. L-Histidinol phosphate <=> L-Histidinol. Reaction R03013.
9. L-Histidinol <=> L-Histidinal. L-Histidinol + NAD+ <=> L-Histidinal + NADH + H+ (R03012, EC 1.1.1.23). Catalysed by histidinol dehydrogenase: Flexsi_0447.
10. L-Histidinal <=> L-Histidine. L-Histidinal + H2O + NAD+ <=> L-Histidine + NADH + H+ (R01163, EC 1.1.1.23). Catalysed by histidinol dehydrogenase: Flexsi_0447.

Riboflavin biosynthesis, plants and bacteria, GTP => riboflavin/FMN/FAD (module M00125, partly present):
1. GTP <=> 2,5-Diamino-6-(5-phospho-D-ribosylamino)pyrimidin-4(3H)-one. GTP + 4 H2O <=> Formate + 2,5-Diamino-6-(5-phospho-D-ribosylamino)pyrimidin-4(3H)-one + 2 Orthophosphate (R00425, EC 3.5.4.25). Catalysed by 3,4-dihydroxy 2-butanone 4-phosphate synthase / GTP cyclohydrolase II: Flexsi_1050.
2. 2,5-Diamino-6-(5-phospho-D-ribosylamino)pyrimidin-4(3H)-one <=> 5-Amino-6-(5'-phosphoribosylamino)uracil. 2,5-Diamino-6-(5-phospho-D-ribosylamino)pyrimidin-4(3H)-one + H2O <=> 5-Amino-6-(5'-phosphoribosylamino)uracil + Ammonia (R03459, EC 3.5.4.26). Catalysed by diaminohydroxyphosphoribosylaminopyrimidine deaminase / 5-amino-6-(5-phosphoribosylamino)uracil reductase: Flexsi_1048.
3. 5-Amino-6-(5'-phosphoribosylamino)uracil <=> 5-Amino-6-(5'-phospho-D-ribitylamino)uracil. 5-Amino-6-(5'-phospho-D-ribitylamino)uracil + NADP+ <=> 5-Amino-6-(5'-phosphoribosylamino)uracil + NADPH + H+ (R03458, EC 1.1.1.193). Catalysed by diaminohydroxyphosphoribosylaminopyrimidine deaminase / 5-amino-6-(5-phosphoribosylamino)uracil reductase: Flexsi_1048.
4. 5-Amino-6-(5'-phospho-D-ribitylamino)uracil <=> 5-Amino-6-(1-D-ribitylamino)uracil. Reaction R07280.
5. New starting compound: D-Ribulose 5-phosphate <=> L-3,4-Dihydroxybutan-2-one 4-phosphate. D-Ribulose 5-phosphate <=> L-3,4-Dihydroxybutan-2-one 4-phosphate + Formate (R07281, EC 4.1.99.12). Catalysed by 3,4-dihydroxy 2-butanone 4-phosphate synthase / GTP cyclohydrolase II: Flexsi_1050.
6. 5-Amino-6-(1-D-ribitylamino)uracil + L-3,4-Dihydroxybutan-2-one 4-phosphate <=> 6,7-Dimethyl-8-(D-ribityl)lumazine. 5-Amino-6-(1-D-ribitylamino)uracil + L-3,4-Dihydroxybutan-2-one 4-phosphate <=> 6,7-Dimethyl-8-(D-ribityl)lumazine + 2 H2O + Orthophosphate (R04457, EC 2.5.1.78). Catalysed by 6,7-dimethyl-8-ribityllumazine synthase: Flexsi_1051.
7. 6,7-Dimethyl-8-(D-ribityl)lumazine <=> Riboflavin. 2 6,7-Dimethyl-8-(D-ribityl)lumazine <=> Riboflavin + 5-Amino-6-(1-D-ribitylamino)uracil (R00066, EC 2.5.1.9). Catalysed by riboflavin synthase: Flexsi_1049.
8. Riboflavin <=> FMN. ATP + Riboflavin <=> ADP + FMN (R00549, EC 2.7.1.26). Catalysed by riboflavin kinase / FMN adenylyltransferase: Flexsi_0540.
9. FMN <=> FAD. ATP + FMN <=> Diphosphate + FAD (R00161, EC 2.7.7.2). Catalysed by riboflavin kinase / FMN adenylyltransferase: Flexsi_0540.

Heme biosynthesis, plants and bacteria, glutamate => heme (module M00121, partly present):
1. L-Glutamate <=> L-Glutamyl-tRNA(Glu). Reaction R05578.
2. L-Glutamyl-tRNA(Glu) <=> (S)-4-Amino-5-oxopentanoate. L-Glutamyl-tRNA(Glu) + NADPH + H+ <=> (S)-4-Amino-5-oxopentanoate + tRNA(Glu) + NADP+ (R04109, EC 1.2.1.70). Catalysed by glutamyl-tRNA reductase: Flexsi_1525.
3. (S)-4-Amino-5-oxopentanoate <=> 5-Aminolevulinate. 5-Aminolevulinate <=> (S)-4-Amino-5-oxopentanoate (R02272, EC 5.4.3.8). Catalysed by glutamate-1-semialdehyde 2,1-aminomutase: Flexsi_0497.
4. 5-Aminolevulinate <=> Porphobilinogen. 2 5-Aminolevulinate <=> Porphobilinogen + 2 H2O (R00036, EC 4.2.1.24). Catalysed by porphobilinogen synthase: Flexsi_1528.
5. Porphobilinogen <=> Hydroxymethylbilane. 4 Porphobilinogen + H2O <=> Hydroxymethylbilane + 4 Ammonia (R00084, EC 2.5.1.61). Catalysed by hydroxymethylbilane synthase: Flexsi_1526.
6. Hydroxymethylbilane <=> Uroporphyrinogen III. Hydroxymethylbilane <=> Uroporphyrinogen III + H2O (R03165, EC 4.2.1.75). Catalysed by uroporphyrinogen-III synthase: Flexsi_1527.
7. Uroporphyrinogen III <=> Coproporphyrinogen III. Uroporphyrinogen III <=> Coproporphyrinogen III + 4 CO2 (R03197, EC 4.1.1.37). Catalysed by uroporphyrinogen decarboxylase: Flexsi_1160.
8. Coproporphyrinogen III <=> Protoporphyrinogen IX. Reaction R03220 or R06895.
9. Protoporphyrinogen IX <=> Protoporphyrin. Protoporphyrinogen IX + 3 Oxygen <=> Protoporphyrin + 3 Hydrogen peroxide (R03222, EC 1.3.3.4). Catalysed by protoporphyrinogen/coproporphyrinogen III oxidase: Flexsi_1330.
10. Protoporphyrin <=> Heme. Protoporphyrin + Fe2+ <=> Heme + 2 H+ (R00310, EC 4.98.1.1). Catalysed by protoporphyrin/coproporphyrin ferrochelatase: Flexsi_1161.

C5 isoprenoid biosynthesis, non-mevalonate pathway (module M00096, partly present):
1. D-Glyceraldehyde 3-phosphate + Pyruvate <=> 1-Deoxy-D-xylulose 5-phosphate. Pyruvate + D-Glyceraldehyde 3-phosphate <=> 1-Deoxy-D-xylulose 5-phosphate + CO2 (R05636, EC 2.2.1.7). Catalysed by 1-deoxy-D-xylulose-5-phosphate synthase: Flexsi_1274.
2. 1-Deoxy-D-xylulose 5-phosphate <=> 2-C-Methyl-D-erythritol 4-phosphate. 2-C-Methyl-D-erythritol 4-phosphate + NADP+ <=> 1-Deoxy-D-xylulose 5-phosphate + NADPH + H+ (R05688, EC 1.1.1.267). Catalysed by 1-deoxy-D-xylulose-5-phosphate reductoisomerase: Flexsi_0016.
3. 2-C-Methyl-D-erythritol 4-phosphate <=> 4-(Cytidine 5'-diphospho)-2-C-methyl-D-erythritol. 2-C-Methyl-D-erythritol 4-phosphate + CTP <=> 4-(Cytidine 5'-diphospho)-2-C-methyl-D-erythritol + Diphosphate (R05633, EC 2.7.7.60). Catalysed by 2-C-methyl-D-erythritol 4-phosphate cytidylyltransferase: Flexsi_0914.
4. 4-(Cytidine 5'-diphospho)-2-C-methyl-D-erythritol <=> 2-Phospho-4-(cytidine 5'-diphospho)-2-C-methyl-D-erythritol. 4-(Cytidine 5'-diphospho)-2-C-methyl-D-erythritol + ATP <=> 2-Phospho-4-(cytidine 5'-diphospho)-2-C-methyl-D-erythritol + ADP (R05634, EC 2.7.1.148). Catalysed by 4-diphosphocytidyl-2-C-methyl-D-erythritol kinase: Flexsi_1817.
5. 2-Phospho-4-(cytidine 5'-diphospho)-2-C-methyl-D-erythritol <=> 2-C-Methyl-D-erythritol 2,4-cyclodiphosphate. 2-Phospho-4-(cytidine 5'-diphospho)-2-C-methyl-D-erythritol <=> 2-C-Methyl-D-erythritol 2,4-cyclodiphosphate + CMP (R05637, EC 4.6.1.12). Catalysed by 2-C-methyl-D-erythritol 2,4-cyclodiphosphate synthase: Flexsi_0085.
6. 2-C-Methyl-D-erythritol 2,4-cyclodiphosphate <=> 1-Hydroxy-2-methyl-2-butenyl 4-diphosphate. 2-C-Methyl-D-erythritol 2,4-cyclodiphosphate + 2 Reduced ferredoxin <=> 1-Hydroxy-2-methyl-2-butenyl 4-diphosphate + H2O + 2 Oxidized ferredoxin (R08689, EC 1.17.7.1). Catalysed by (E)-4-hydroxy-3-methylbut-2-enyl-diphosphate synthase: Flexsi_1640. Alternatively: 1-Hydroxy-2-methyl-2-butenyl 4-diphosphate + H2O + Oxidized flavodoxin <=> 2-C-Methyl-D-erythritol 2,4-cyclodiphosphate + Reduced flavodoxin (R10859, EC 1.17.7.3). Catalysed by (E)-4-hydroxy-3-methylbut-2-enyl-diphosphate synthase: Flexsi_1640.
7. 1-Hydroxy-2-methyl-2-butenyl 4-diphosphate <=> Isopentenyl diphosphate. 1-Hydroxy-2-methyl-2-butenyl 4-diphosphate + 2 Reduced ferredoxin + 2 H+ <=> Isopentenyl diphosphate + 2 Oxidized ferredoxin + H2O (R05884, EC 1.17.7.4). Catalysed by 4-hydroxy-3-methylbut-2-en-1-yl diphosphate reductase: Flexsi_1838.
8. Isopentenyl diphosphate <=> Dimethylallyl diphosphate. Reaction R01123.

Siroheme biosynthesis, glutamyl-tRNA => siroheme (module M00846, partly present):
1. L-Glutamyl-tRNA(Glu) <=> (S)-4-Amino-5-oxopentanoate. Reaction R04109 (Flexsi_1525), as in step 2 of module M00121.
2. (S)-4-Amino-5-oxopentanoate <=> 5-Aminolevulinate. Reaction R02272 (Flexsi_0497), as in step 3 of module M00121.
3. 5-Aminolevulinate <=> Porphobilinogen. Reaction R00036 (Flexsi_1528), as in step 4 of module M00121.
4. Porphobilinogen <=> Hydroxymethylbilane. Reaction R00084 (Flexsi_1526), as in step 5 of module M00121.
5. Hydroxymethylbilane <=> Uroporphyrinogen III. Reaction R03165 (Flexsi_1527), as in step 6 of module M00121.
6. Uroporphyrinogen III <=> Precorrin 2. 2 S-Adenosyl-L-methionine + Uroporphyrinogen III <=> 2 S-Adenosyl-L-homocysteine + Precorrin 2 (R03194, EC 2.1.1.107). Catalysed by uroporphyrin-III C-methyltransferase: Flexsi_0584.
7. Precorrin 2 <=> Sirohydrochlorin. Precorrin 2 + NAD+ <=> Sirohydrochlorin + NADH + H+ (R03947, EC 1.3.1.76). Catalysed by precorrin-2 dehydrogenase: Flexsi_0585.
8. Sirohydrochlorin <=> Siroheme. Reaction R02864.

Threonine biosynthesis, aspartate => homoserine => threonine (module M00018, partly present):
1. L-Aspartate <=> 4-Phospho-L-aspartate. ATP + L-Aspartate <=> ADP + 4-Phospho-L-aspartate (R00480, EC 2.7.2.4). Catalysed by aspartate kinase: Flexsi_1120.
2. 4-Phospho-L-aspartate <=> L-Aspartate 4-semialdehyde. L-Aspartate 4-semialdehyde + Orthophosphate + NADP+ <=> 4-Phospho-L-aspartate + NADPH + H+ (R02291, EC 1.2.1.11). Catalysed by aspartate-semialdehyde dehydrogenase: Flexsi_1183.
3. L-Aspartate 4-semialdehyde <=> L-Homoserine. L-Homoserine + NAD+ <=> L-Aspartate 4-semialdehyde + NADH + H+ (R01773, EC 1.1.1.3). Catalysed by homoserine dehydrogenase: Flexsi_1118. Alternatively: L-Homoserine + NADP+ <=> L-Aspartate 4-semialdehyde + NADPH + H+ (R01775, EC 1.1.1.3). Catalysed by homoserine dehydrogenase: Flexsi_1118.
4. L-Homoserine <=> O-Phospho-L-homoserine. Reaction R01771.
5. O-Phospho-L-homoserine <=> L-Threonine. O-Phospho-L-homoserine + H2O <=> L-Threonine + Orthophosphate (R01466, EC 4.2.3.1). Catalysed by threonine synthase: Flexsi_0079.

Ornithine-ammonia cycle (module M00978, partly present):
1. Ammonia <=> L-Glutamine. ATP + L-Glutamate + Ammonia <=> ADP + Orthophosphate + L-Glutamine (R00253, EC 6.3.1.2). Catalysed by glutamine synthetase: Flexsi_0713, Flexsi_0763.
2. L-Glutamine <=> Carbamoyl phosphate. 2 ATP + L-Glutamine + HCO3- + H2O <=> 2 ADP + Orthophosphate + L-Glutamate + Carbamoyl phosphate (R00575, EC 6.3.5.5). Catalysed by carbamoyl-phosphate synthase large subunit: Flexsi_1218; carbamoyl-phosphate synthase small subunit: Flexsi_1912.
3. Carbamoyl phosphate <=> L-Citrulline. Carbamoyl phosphate + L-Ornithine <=> Orthophosphate + L-Citrulline (R01398, EC 2.1.3.3). Catalysed by ornithine carbamoyltransferase: Flexsi_2067.
4. L-Citrulline <=> N-(L-Arginino)succinate. ATP + L-Citrulline + L-Aspartate <=> AMP + Diphosphate + N-(L-Arginino)succinate (R01954, EC 6.3.4.5). Catalysed by argininosuccinate synthase: Flexsi_2030.
5. N-(L-Arginino)succinate <=> L-Arginine. N-(L-Arginino)succinate <=> Fumarate + L-Arginine (R01086, EC 4.3.2.1). Catalysed by argininosuccinate lyase: Flexsi_0629.
6. L-Arginine <=> CO2 + Ammonia. Reaction R13308.

Glyoxylate cycle (module M00012, partly present):
1. Acetyl-CoA + Oxaloacetate <=> Citrate. Citrate + CoA <=> Acetyl-CoA + H2O + Oxaloacetate (R00351, EC 2.3.3.1). Catalysed by citrate synthase: Flexsi_1549.
2. Citrate <=> cis-Aconitate. Citrate <=> cis-Aconitate + H2O (R01325, EC 4.2.1.3). Catalysed by aconitate hydratase 2 / 2-methylisocitrate dehydratase: Flexsi_0686; aconitate hydratase A / 2-methylisocitrate dehydratase: Flexsi_1518.
3. cis-Aconitate <=> Isocitrate. Isocitrate <=> cis-Aconitate + H2O (R01900, EC 4.2.1.3). Catalysed by aconitate hydratase 2 / 2-methylisocitrate dehydratase: Flexsi_0686; aconitate hydratase A / 2-methylisocitrate dehydratase: Flexsi_1518.
4. Isocitrate <=> Glyoxylate. Reaction R00479.
5. Acetyl-CoA + Glyoxylate => (S)-Malate. Reaction R00472 or R00473 then R10612.
6. (S)-Malate <=> Oxaloacetate. (S)-Malate + NAD+ <=> Oxaloacetate + NADH + H+ (R00342, EC 1.1.1.37). Catalysed by malate dehydrogenase: Flexsi_0688.

C10-C20 isoprenoid biosynthesis, bacteria (module M00364, partly present):
1. Dimethylallyl diphosphate + Isopentenyl diphosphate <=> Geranyl diphosphate. Dimethylallyl diphosphate + Isopentenyl diphosphate <=> Diphosphate + Geranyl diphosphate (R01658, EC 2.5.1.1). Catalysed by geranylgeranyl diphosphate synthase, type II: Flexsi_1275.
2. Geranyl diphosphate + Isopentenyl diphosphate <=> trans,trans-Farnesyl diphosphate. Geranyl diphosphate + Isopentenyl diphosphate <=> Diphosphate + trans,trans-Farnesyl diphosphate (R02003, EC 2.5.1.10). Catalysed by geranylgeranyl diphosphate synthase, type II: Flexsi_1275.
3. trans,trans-Farnesyl diphosphate + Isopentenyl diphosphate <=> Geranylgeranyl diphosphate. trans,trans-Farnesyl diphosphate + Isopentenyl diphosphate <=> Diphosphate + Geranylgeranyl diphosphate (R02061, EC 2.5.1.29). Catalysed by geranylgeranyl diphosphate synthase, type II: Flexsi_1275.

dTDP-L-Rha biosynthesis, Glc-1P => dTDP-L-Rha (module M00793, partly present):
1. D-Glucose 1-phosphate <=> dTDP-glucose. dTTP + D-Glucose 1-phosphate <=> Diphosphate + dTDP-glucose (R02328, EC 2.7.7.24). Catalysed by glucose-1-phosphate thymidylyltransferase: Flexsi_0254, Flexsi_0381.
2. dTDP-glucose <=> dTDP-4-oxo-6-deoxy-D-glucose. dTDP-glucose <=> dTDP-4-oxo-6-deoxy-D-glucose + H2O (R06513, EC 4.2.1.46). Catalysed by dTDP-glucose 4,6-dehydratase: Flexsi_0804.
3. dTDP-4-oxo-6-deoxy-D-glucose <=> dTDP-4-dehydro-beta-L-rhamnose. Reaction R06514.
4. dTDP-4-dehydro-beta-L-rhamnose <=> dTDP-L-rhamnose. dTDP-L-rhamnose + NADP+ <=> dTDP-4-dehydro-beta-L-rhamnose + NADPH + H+ (R02777, EC 1.1.1.133). Catalysed by dTDP-4-dehydrorhamnose reductase: Flexsi_0805.

Further reactions:
- Acetyl-CoA <=> Acetoacetyl-CoA. 2 Acetyl-CoA <=> CoA + Acetoacetyl-CoA (R00238, EC 2.3.1.9). Catalysed by acetyl-CoA C-acetyltransferase: Flexsi_0169, Flexsi_2058.
- trans-Anhydromevalonate 5-phosphate <=> Isopentenyl phosphate. trans-Anhydromevalonate 5-phosphate <=> Isopentenyl phosphate + CO2 (R12895, EC 4.1.1.126). Catalysed by flavin prenyltransferase: Flexsi_1163.
- 2-Phosphoglycolate <=> Glycolate. 2-Phosphoglycolate + H2O <=> Glycolate + Orthophosphate (R01334, EC 3.1.3.18). Catalysed by phosphoglycolate phosphatase: Flexsi_0908, Flexsi_1394, Flexsi_2249.
- Glycolate + Oxygen <=> Glyoxylate + Hydrogen peroxide (R00475, EC 1.1.3.15). Catalysed by glycolate dehydrogenase FAD-linked subunit: Flexsi_0756; glycolate dehydrogenase iron-sulfur subunit: Flexsi_0757.
- Hydrogen peroxide <=> Oxygen. 2 Hydrogen peroxide <=> Oxygen + 2 H2O (R00009, EC 1.11.1.6). Catalysed by catalase: Flexsi_1432.
- Glyoxylate + L-Glutamate <=> 2-Oxoglutarate + Glycine. Glycine + 2-Oxoglutarate <=> Glyoxylate + L-Glutamate (R00372, EC 2.6.1.-). Catalysed by 2-aminoadipate transaminase: Flexsi_2283.
- Glycine <=> L-Serine. 5,10-Methylenetetrahydrofolate + Glycine + H2O <=> Tetrahydrofolate + L-Serine (R00945, EC 2.1.2.1). Catalysed by glycine hydroxymethyltransferase: Flexsi_1439.
- Hydroxypyruvate <=> D-Glycerate. D-Glycerate + NAD+ <=> Hydroxypyruvate + NADH + H+ (R01388, EC 1.1.1.26). Catalysed by glyoxylate reductase: Flexsi_1857.
- Glycine <=> Ammonia. Glycine + Tetrahydrofolate + NAD+ <=> 5,10-Methylenetetrahydrofolate + Ammonia + CO2 + NADH + H+ (R01221, EC 1.4.1.27). Catalysed by dihydrolipoyl dehydrogenase: Flexsi_0936, Flexsi_1469.
- 4-Hydroxy-3-polyprenylbenzoate <=> 2-Polyprenylphenol. 2-Polyprenylphenol + CO2 <=> 4-Hydroxy-3-polyprenylbenzoate (R04985, EC 4.1.1.98). Catalysed by 4-hydroxy-3-polyprenylbenzoate decarboxylase: Flexsi_2323; flavin prenyltransferase: Flexsi_1163.
- D-Fructose 6-phosphate <=> D-Mannose 6-phosphate. D-Mannose 6-phosphate <=> D-Fructose 6-phosphate (R00772, EC 5.3.1.8). Catalysed by mannose-6-phosphate isomerase: Flexsi_0708.
- D-Mannose 6-phosphate <=> D-Mannose 1-phosphate (R01818, EC 5.4.2.8). Catalysed by phosphomannomutase / phosphoglucomutase: Flexsi_1551.
- D-Mannose 1-phosphate <=> GDP-mannose. GTP + D-Mannose 1-phosphate <=> Diphosphate + GDP-mannose (R00885, EC 2.7.7.13). Catalysed by mannose-1-phosphate guanylyltransferase: Flexsi_0215.
- Anthraniloyl-CoA <=> 2-Methylquinolin-4-ol. Anthraniloyl-CoA + 2 Malonyl-CoA <=> 2-Methylquinolin-4-ol + 3 CO2 + 3 CoA (R12049, EC 2.3.1.-). Catalysed by acyl carrier protein: Flexsi_0119.
- Indoleglycerol phosphate <=> Indole. Indoleglycerol phosphate <=> Indole + D-Glyceraldehyde 3-phosphate (R02340, EC 4.2.1.20). Catalysed by tryptophan synthase beta chain: Flexsi_1293.
- L-Methionine <=> S-Adenosyl-L-methionine. Orthophosphate + Diphosphate + S-Adenosyl-L-methionine <=> ATP + L-Methionine + H2O (R00177, EC 2.5.1.6). Catalysed by S-adenosylmethionine synthetase: Flexsi_1470.
- 2,3,4,5-Tetrahydrodipicolinate <=> LL-2,6-Diaminoheptanedioate. LL-2,6-Diaminoheptanedioate + 2-Oxoglutarate <=> 2,3,4,5-Tetrahydrodipicolinate + L-Glutamate + H2O (R07613, EC 2.6.1.83). Catalysed by LL-diaminopimelate aminotransferase: Flexsi_0192.
- Chorismate <=> Anthranilate. Chorismate + Ammonia <=> Anthranilate + Pyruvate + H2O (R00985, EC 4.1.3.27). Catalysed by anthranilate synthase component I: Flexsi_2017.
- Chorismate <=> Anthranilate. Chorismate + L-Glutamine <=> Anthranilate + Pyruvate + L-Glutamate (R00986, EC 4.1.3.27). Catalysed by anthranilate synthase component I: Flexsi_2017.
